Pathway: Flagellar assembly - Sphingopyxis sp. 113P3
KEGG pathway sphp02040
Organism: Sphingopyxis sp. 113P3 (Prokaryotes > Bacteria > Alphaproteobacteria > Sphingopyxis)
Derived from the reference map by orthology, which does not show that the pathway is active here.
Class: Cellular Processes > Cell motility

## Genes
  LH20_18840: flagellar hook-basal body protein FliE [K02408]
  LH20_22670: flagellar hook-basal body protein FliE [K02408]
  LH20_18845: flagellar M-ring protein FliF [K02409]
  LH20_18850: ABC transporter [K02410]
  LH20_18855: flagellar biosynthetic protein [K02411]
  fliI (LH20_18860): ATP synthase [K02412; EC 7.4.2.8]
  LH20_18870: hypothetical protein [K02414]
  LH20_18875: flagellar basal body-associated protein FliL [K02415]
  LH20_18880: surface presentation of antigens (SPOA) protein [K02416]
  LH20_18885: flagellar motor switch protein FliN [K02417]
  LH20_18890: flagellar biogenesis protein FliO [K02418]
  LH20_18895: flagellar biosynthesis protein flip [K02419]
  LH20_18900: flagellar biosynthesis protein FliQ [K02420]
  LH20_18905: flagellar biosynthesis protein FliR [K02421]
  LH20_19015: flagellar biosynthesis protein FlhA [K02400]
  LH20_18910: flagellar biosynthesis protein FlhB [K02401]
  LH20_18995: flagellar protein [K02386]
  flgB (LH20_18990): flagellar basal body rod protein FlgB [K02387]
  LH20_18985: flagellar basal body rod protein FlgC [K02388]
  LH20_18980: flagellar basal-body rod modification protein FlgD [K02389]
  LH20_18975: flagellar basal-body rod protein FlgG [K02390]
  LH20_18970: flagellar basal-body rod protein FlgF [K02391]
  flgG (LH20_18965): flagellar basal body rod protein FlgG [K02392]
  LH20_18960: flagellar L-ring protein FlgH [K02393]
  LH20_18955: flagellar P-ring protein FlgI [K02394]
  LH20_18950: peptidoglycan hydrolase [K02395]
  LH20_18945: flagellar hook-associated protein [K02396]
  LH20_18940: flagellin-like protein [K02397]
  LH20_18830: flagellin [K02406]
  LH20_18835: flagellin [K02406]
  LH20_18915: flagellar hook-associated 2-like protein [K02407]
  LH20_18920: flagellar protein FliS [K02422]
  LH20_18935: flagellar motor protein MotA [K02556]
  LH20_18930: flagellar motor protein MotB [K02557]
  LH20_19000: hypothetical protein [K02398]
  LH20_15050: RNA polymerase sigma factor RpoD [K03086]
  LH20_18925: sigma-54 dependent transcription regulator [K10941]
  LH20_21300: RNA polymerase sigma54 factor [K03092]
  LH20_19020: RNA polymerase sigma70 [K02405]
